Glycerophospholipid metabolism in Saccharomyces cerevisiae S288C
Subsystem of Model Exported from COBRA Toolbox (hongzhonglu/yeast_GEM_multi_omics_analysis), a genome-scale metabolic model of Saccharomyces cerevisiae S288C. It holds 120 reactions and 19 genes.

- choline phosphate + CTP + H+ → CDP-choline + diphosphate in the cytoplasm. choline phosphate cytididyltransferase, encoded by PCT1 [YGR202C].
- ATP + ethanolamine → ADP + H+ + O-phosphoethanolamine in the cytoplasm. ethanolamine kinase, encoded by EKI1 [YDR147W] or CKI1 [YLR133W].
- CTP + H+ + O-phosphoethanolamine → CDP-ethanolamine + diphosphate in the cytoplasm. phosphoethanolamine cytidyltransferase, encoded by ECT1 [YGR007W].
- dihydroxyacetone phosphate + H+ + NADH → glycerol 3-phosphate + NAD in the cytoplasm. glycerol-3-phosphate dehydrogenase (NAD), encoded by GPD1 [YDL022W] or GPD2 [YOL059W].
- dihydroxyacetone phosphate + H+ + NADH → glycerol 3-phosphate + NAD in the cytoplasm. glycerol-3-phosphate dehydrogenase (NAD), encoded by GPD2 [YOL059W].
- H2O + sn-glycero-3-phosphocholine → choline + glycerol 3-phosphate + H+ in the cytoplasm. glycerophosphodiester phosphodiesterase (glycerophosphocholine), encoded by GDE1 [YPL110C].
- H+ + NADPH + acylglycerone phosphate (16:0) → NADP(+) + 1-acyl-sn-glycerol 3-phosphate (16:0) in the cytoplasm. acyl dhap reductase (16:0), ER membrane, encoded by AYR1 [YIL124W].
- H+ + NADPH + acylglycerone phosphate (16:1) → NADP(+) + 1-acyl-sn-glycerol 3-phosphate (16:1) in the cytoplasm. acyl dhap reductase (16:1), ER membrane, encoded by AYR1 [YIL124W].
- H+ + NADPH + acylglycerone phosphate (18:0) → NADP(+) + 1-acyl-sn-glycerol 3-phosphate (18:0) in the cytoplasm. acyl dhap reductase (18:0), ER membrane, encoded by AYR1 [YIL124W].
- H+ + NADPH + acylglycerone phosphate (18:1) → NADP(+) + 1-acyl-sn-glycerol 3-phosphate (18:1) in the cytoplasm. acyl dhap reductase (18:1), ER membrane, encoded by AYR1 [YIL124W].
- H+ + acylglycerone phosphate (16:0) + NADPH → 1-acyl-sn-glycerol 3-phosphate (16:0) + NADP(+) in the cytoplasm. acyl dhap reductase (16:0), lipid particle, encoded by AYR1 [YIL124W].
- H+ + acylglycerone phosphate (16:1) + NADPH → 1-acyl-sn-glycerol 3-phosphate (16:1) + NADP(+) in the cytoplasm. acyl dhap reductase (16:1), lipid particle, encoded by AYR1 [YIL124W].
- H+ + acylglycerone phosphate (18:0) + NADPH → 1-acyl-sn-glycerol 3-phosphate (18:0) + NADP(+) in the cytoplasm. acyl dhap reductase (18:0), lipid particle, encoded by AYR1 [YIL124W].
- H+ + acylglycerone phosphate (18:1) + NADPH → 1-acyl-sn-glycerol 3-phosphate (18:1) + NADP(+) in the cytoplasm. acyl dhap reductase (18:1), lipid particle, encoded by AYR1 [YIL124W].
- H+ + phosphatidate (1-16:0, 2-16:1) + CTP ⇌ diphosphate + CDP-diacylglycerol (1-16:0, 2-16:1) in the cytoplasm. CDP-diacylglycerol synthase (1-16:0, 2-16:1), ER membrane, encoded by CDS1 [YBR029C].
- CDP-diacylglycerol (1-16:0, 2-16:1) + L-serine → 2 H+ + CMP + phosphatidyl-L-serine (1-16:0, 2-16:1) in the cytoplasm. PS synthase (1-16:0, 2-16:1), ER membrane, encoded by CHO1 [YER026C]. model.S(1281,1138) curated (PR #222)
- H+ + phosphatidate (1-16:1, 2-16:1) + CTP ⇌ diphosphate + CDP-diacylglycerol (1-16:1, 2-16:1) in the cytoplasm. CDP-diacylglycerol synthase (1-16:1, 2-16:1), ER membrane, encoded by CDS1 [YBR029C].
- CDP-diacylglycerol (1-16:1, 2-16:1) + L-serine → 2 H+ + CMP + phosphatidyl-L-serine (1-16:1, 2-16:1) in the cytoplasm. PS synthase (1-16:1, 2-16:1), ER membrane, encoded by CHO1 [YER026C]. model.S(1281,1139) curated (PR #222)
- H+ + phosphatidate (1-18:0, 2-16:1) + CTP ⇌ diphosphate + CDP-diacylglycerol (1-18:0, 2-16:1) in the cytoplasm. CDP-diacylglycerol synthase (1-18:0, 2-16:1), ER membrane, encoded by CDS1 [YBR029C].
- CDP-diacylglycerol (1-18:0, 2-16:1) + L-serine → 2 H+ + CMP + phosphatidyl-L-serine (1-18:0, 2-16:1) in the cytoplasm. PS synthase (1-18:0, 2-16:1), ER membrane, encoded by CHO1 [YER026C]. model.S(1281,1140) curated (PR #222)
- H+ + phosphatidate (1-18:1, 2-16:1) + CTP ⇌ diphosphate + CDP-diacylglycerol (1-18:1, 2-16:1) in the cytoplasm. CDP-diacylglycerol synthase (1-18:1, 2-16:1), ER membrane, encoded by CDS1 [YBR029C].
- CDP-diacylglycerol (1-18:1, 2-16:1) + L-serine → 2 H+ + CMP + phosphatidyl-L-serine (1-18:1, 2-16:1) in the cytoplasm. PS synthase (1-18:1, 2-16:1), ER membrane, encoded by CHO1 [YER026C]. model.S(1281,1141) curated (PR #222)
- H+ + phosphatidate (1-16:0, 2-18:1) + CTP ⇌ diphosphate + CDP-diacylglycerol (1-16:0, 2-18:1) in the cytoplasm. CDP-diacylglycerol synthase (1-16:0, 2-18:1), ER membrane, encoded by CDS1 [YBR029C].
- CDP-diacylglycerol (1-16:0, 2-18:1) + L-serine → 2 H+ + CMP + phosphatidyl-L-serine (1-16:0, 2-18:1) in the cytoplasm. PS synthase (1-16:0, 2-18:1), ER membrane, encoded by CHO1 [YER026C]. model.S(1281,1142) curated (PR #222)
- H+ + phosphatidate (1-16:1, 2-18:1) + CTP ⇌ diphosphate + CDP-diacylglycerol (1-16:1, 2-18:1) in the cytoplasm. CDP-diacylglycerol synthase (1-16:1, 2-18:1), ER membrane, encoded by CDS1 [YBR029C].
- CDP-diacylglycerol (1-16:1, 2-18:1) + L-serine → 2 H+ + CMP + phosphatidyl-L-serine (1-16:1, 2-18:1) in the cytoplasm. PS synthase (1-16:1, 2-18:1), ER membrane, encoded by CHO1 [YER026C]. model.S(1281,1143) curated (PR #222)
- H+ + phosphatidate (1-18:0, 2-18:1) + CTP ⇌ diphosphate + CDP-diacylglycerol (1-18:0, 2-18:1) in the cytoplasm. CDP-diacylglycerol synthase (1-18:0, 2-18:1), ER membrane, encoded by CDS1 [YBR029C].
- CDP-diacylglycerol (1-18:0, 2-18:1) + L-serine → 2 H+ + CMP + phosphatidyl-L-serine (1-18:0, 2-18:1) in the cytoplasm. PS synthase (1-18:0, 2-18:1), ER membrane, encoded by CHO1 [YER026C]. model.S(1281,1144) curated (PR #222)
- H+ + phosphatidate (1-18:1, 2-18:1) + CTP ⇌ diphosphate + CDP-diacylglycerol (1-18:1, 2-18:1) in the cytoplasm. CDP-diacylglycerol synthase (1-18:1, 2-18:1), ER membrane, encoded by CDS1 [YBR029C].
- CDP-diacylglycerol (1-18:1, 2-18:1) + L-serine → 2 H+ + CMP + phosphatidyl-L-serine (1-18:1, 2-18:1) in the cytoplasm. PS synthase (1-18:1, 2-18:1), ER membrane, encoded by CHO1 [YER026C]. model.S(1281,1145) curated (PR #222)
- phosphatidate (1-16:0, 2-16:1) + CTP + H+ ⇌ diphosphate + CDP-diacylglycerol (1-16:0, 2-16:1) in the cytoplasm. CDP-diacylglycerol synthase (1-16:0, 2-16:1), mitochondrial membrane, encoded by CDS1 [YBR029C].
- CDP-diacylglycerol (1-16:0, 2-16:1) + glycerol 3-phosphate → CMP + 3-(3-sn-phosphatidyl)-sn-glycerol 1-phosphate (1-16:0, 2-16:1) in the cytoplasm. phosphatidylglycerolphosphate synthase (1-16:0, 2-16:1), mitochondrial membrane, encoded by PGS1 [YCL004W]. model.S(1588,1228) curated (PR #222)
- 3-(3-sn-phosphatidyl)-sn-glycerol 1-phosphate (1-16:0, 2-16:1) + H2O → 2 H+ + phosphatidylglycerol (1-16:0, 2-16:1) + phosphate in the cytoplasm. PGP phosphatase (1-16:0, 2-16:1), mitochondrial membrane, encoded by GEP4 [YHR100C]. model.S(1588,1234) curated (PR #222)
- CTP + H+ + phosphatidate (1-16:1, 2-16:1) ⇌ diphosphate + CDP-diacylglycerol (1-16:1, 2-16:1) in the cytoplasm. CDP-diacylglycerol synthase (1-16:1, 2-16:1), mitochondrial membrane, encoded by CDS1 [YBR029C].
- CDP-diacylglycerol (1-16:1, 2-16:1) + glycerol 3-phosphate → CMP + 3-(3-sn-phosphatidyl)-sn-glycerol 1-phosphate (1-16:1, 2-16:1) in the cytoplasm. phosphatidylglycerolphosphate synthase (1-16:1, 2-16:1), mitochondrial membrane, encoded by PGS1 [YCL004W]. model.S(1588,1229) curated (PR #222)
- 3-(3-sn-phosphatidyl)-sn-glycerol 1-phosphate (1-16:1, 2-16:1) + H2O → 2 H+ + phosphate + phosphatidylglycerol (1-16:1, 2-16:1) in the cytoplasm. PGP phosphatase (1-16:1, 2-16:1), mitochondrial membrane, encoded by GEP4 [YHR100C]. model.S(1588,1235) curated (PR #222)
- CTP + H+ + phosphatidate (1-18:0, 2-16:1) ⇌ diphosphate + CDP-diacylglycerol (1-18:0, 2-16:1) in the cytoplasm. CDP-diacylglycerol synthase (1-18:0, 2-16:1), mitochondrial membrane, encoded by CDS1 [YBR029C].
- CDP-diacylglycerol (1-18:0, 2-16:1) + glycerol 3-phosphate → CMP + 3-(3-sn-phosphatidyl)-sn-glycerol 1-phosphate (1-18:0, 2-16:1) in the cytoplasm. phosphatidylglycerolphosphate synthase (1-18:0, 2-16:1), mitochondrial membrane, encoded by PGS1 [YCL004W]. model.S(1588,1230) curated (PR #222)
- 3-(3-sn-phosphatidyl)-sn-glycerol 1-phosphate (1-18:0, 2-16:1) + H2O → 2 H+ + phosphate + phosphatidylglycerol (1-18:0, 2-16:1) in the cytoplasm. PGP phosphatase (1-18:0, 2-16:1), mitochondrial membrane, encoded by GEP4 [YHR100C]. model.S(1588,1236) curated (PR #222)
- CTP + H+ + phosphatidate (1-18:1, 2-16:1) ⇌ diphosphate + CDP-diacylglycerol (1-18:1, 2-16:1) in the cytoplasm. CDP-diacylglycerol synthase (1-18:1, 2-16:1), mitochondrial membrane, encoded by CDS1 [YBR029C].
- CDP-diacylglycerol (1-18:1, 2-16:1) + glycerol 3-phosphate → CMP + 3-(3-sn-phosphatidyl)-sn-glycerol 1-phosphate (1-18:1, 2-16:1) in the cytoplasm. phosphatidylglycerolphosphate synthase (1-18:1, 2-16:1), mitochondrial membrane, encoded by PGS1 [YCL004W]. model.S(1588,1231) curated (PR #222)
- 3-(3-sn-phosphatidyl)-sn-glycerol 1-phosphate (1-18:1, 2-16:1) + H2O → 2 H+ + phosphate + phosphatidylglycerol (1-18:1, 2-16:1) in the cytoplasm. PGP phosphatase (1-18:1, 2-16:1), mitochondrial membrane, encoded by GEP4 [YHR100C]. model.S(1588,1237) curated (PR #222)
- CTP + H+ + phosphatidate (1-16:0, 2-18:1) ⇌ diphosphate + CDP-diacylglycerol (1-16:0, 2-18:1) in the cytoplasm. CDP-diacylglycerol synthase (1-16:0, 2-18:1), mitochondrial membrane, encoded by CDS1 [YBR029C].
- CDP-diacylglycerol (1-16:0, 2-18:1) + glycerol 3-phosphate → CMP + 3-(3-sn-phosphatidyl)-sn-glycerol 1-phosphate (1-16:0, 2-18:1) in the cytoplasm. phosphatidylglycerolphosphate synthase (1-16:0, 2-18:1), mitochondrial membrane, encoded by PGS1 [YCL004W]. model.S(1588,1232) curated (PR #222)
- 3-(3-sn-phosphatidyl)-sn-glycerol 1-phosphate (1-16:0, 2-18:1) + H2O → 2 H+ + phosphate + phosphatidylglycerol (1-16:0, 2-18:1) in the cytoplasm. PGP phosphatase (1-16:0, 2-18:1), mitochondrial membrane, encoded by GEP4 [YHR100C]. model.S(1588,1238) curated (PR #222)
- CTP + H+ + phosphatidate (1-16:1, 2-18:1) ⇌ diphosphate + CDP-diacylglycerol (1-16:1, 2-18:1) in the cytoplasm. CDP-diacylglycerol synthase (1-16:1, 2-18:1), mitochondrial membrane, encoded by CDS1 [YBR029C].
- CDP-diacylglycerol (1-16:1, 2-18:1) + glycerol 3-phosphate → CMP + 3-(3-sn-phosphatidyl)-sn-glycerol 1-phosphate (1-16:1, 2-18:1) in the cytoplasm. phosphatidylglycerolphosphate synthase (1-16:1, 2-18:1), mitochondrial membrane, encoded by PGS1 [YCL004W]. model.S(1588,1233) curated (PR #222)
- 3-(3-sn-phosphatidyl)-sn-glycerol 1-phosphate (1-16:1, 2-18:1) + H2O → 2 H+ + phosphate + phosphatidylglycerol (1-16:1, 2-18:1) in the cytoplasm. PGP phosphatase (1-16:1, 2-18:1), mitochondrial membrane, encoded by GEP4 [YHR100C]. model.S(1588,1239) curated (PR #222)
- phosphatidyl-L-serine (1-16:0, 2-16:1) → carbon dioxide + phosphatidylethanolamine (1-16:0, 2-16:1) in the cytoplasm. PS decarboxylase (1-16:0, 2-16:1), mitochondrial membrane, encoded by PSD1 [YNL169C]. model.S(1588,1156) curated (PR #222)
- phosphatidyl-L-serine (1-16:1, 2-16:1) → carbon dioxide + phosphatidylethanolamine (1-16:1, 2-16:1) in the cytoplasm. PS decarboxylase (1-16:1, 2-16:1), mitochondrial membrane, encoded by PSD1 [YNL169C]. model.S(1588,1157) curated (PR #222)
- phosphatidyl-L-serine (1-18:0, 2-16:1) → carbon dioxide + phosphatidylethanolamine (1-18:0, 2-16:1) in the cytoplasm. PS decarboxylase (1-18:0, 2-16:1), mitochondrial membrane, encoded by PSD1 [YNL169C]. model.S(1588,1158) curated (PR #222)
- phosphatidyl-L-serine (1-18:1, 2-16:1) → carbon dioxide + phosphatidylethanolamine (1-18:1, 2-16:1) in the cytoplasm. PS decarboxylase (1-18:1, 2-16:1), mitochondrial membrane, encoded by PSD1 [YNL169C]. model.S(1588,1159) curated (PR #222)
- phosphatidyl-L-serine (1-16:0, 2-18:1) → carbon dioxide + phosphatidylethanolamine (1-16:0, 2-18:1) in the cytoplasm. PS decarboxylase (1-16:0, 2-18:1), mitochondrial membrane, encoded by PSD1 [YNL169C]. model.S(1588,1160) curated (PR #222)
- phosphatidyl-L-serine (1-16:1, 2-18:1) → carbon dioxide + phosphatidylethanolamine (1-16:1, 2-18:1) in the cytoplasm. PS decarboxylase (1-16:1, 2-18:1), mitochondrial membrane, encoded by PSD1 [YNL169C]. model.S(1588,1161) curated (PR #222)
- phosphatidyl-L-serine (1-18:0, 2-18:1) → carbon dioxide + phosphatidylethanolamine (1-18:0, 2-18:1) in the cytoplasm. PS decarboxylase (1-18:0, 2-18:1), mitochondrial membrane, encoded by PSD1 [YNL169C]. model.S(1588,1162) curated (PR #222)
- phosphatidyl-L-serine (1-18:1, 2-18:1) → carbon dioxide + phosphatidylethanolamine (1-18:1, 2-18:1) in the cytoplasm. PS decarboxylase (1-18:1, 2-18:1), mitochondrial membrane, encoded by PSD1 [YNL169C]. model.S(1588,1163) curated (PR #222)
- diglyceride (1-16:0, 2-16:1) + CDP-ethanolamine → H+ + CMP + phosphatidylethanolamine (1-16:0, 2-16:1) in the cytoplasm. ethanolaminephosphotransferase (1-16:0, 2-16:1), ER membrane, encoded by EPT1 [YHR123W].
- phosphatidylethanolamine (1-16:0, 2-16:1) + S-adenosyl-L-methionine → H+ + S-adenosyl-L-homocysteine + phosphatidyl-N-methylethanolamine (1-16:0, 2-16:1) in the cytoplasm. PE methyltransferase (1-16:0, 2-16:1), ER membrane, encoded by CHO2 [YGR157W] or OPI3 [YJR073C].
- S-adenosyl-L-methionine + phosphatidyl-N-methylethanolamine (1-16:0, 2-16:1) → H+ + S-adenosyl-L-homocysteine + phosphatidyl-N,N-dimethylethanolamine (1-16:0, 2-16:1) in the cytoplasm. phosphatidyl-N-methylethanolamine methyltransferase (1-16:0, 2-16:1), ER membrane, encoded by OPI3 [YJR073C].
- S-adenosyl-L-methionine + phosphatidyl-N,N-dimethylethanolamine (1-16:0, 2-16:1) → H+ + S-adenosyl-L-homocysteine + phosphatidylcholine (1-16:0, 2-16:1) in the cytoplasm. phosphatidyl-N,N-dimethylethanolamine methyltransferase (1-16:0, 2-16:1), ER membrane, encoded by OPI3 [YJR073C].
- diglyceride (1-16:1, 2-16:1) + CDP-ethanolamine → H+ + CMP + phosphatidylethanolamine (1-16:1, 2-16:1) in the cytoplasm. ethanolaminephosphotransferase (1-16:1, 2-16:1), ER membrane, encoded by EPT1 [YHR123W].
- S-adenosyl-L-methionine + phosphatidylethanolamine (1-16:1, 2-16:1) → H+ + S-adenosyl-L-homocysteine + phosphatidyl-N-methylethanolamine (1-16:1, 2-16:1) in the cytoplasm. PE methyltransferase (1-16:1, 2-16:1), ER membrane, encoded by CHO2 [YGR157W] or OPI3 [YJR073C].
- S-adenosyl-L-methionine + phosphatidyl-N-methylethanolamine (1-16:1, 2-16:1) → H+ + S-adenosyl-L-homocysteine + phosphatidyl-N,N-dimethylethanolamine (1-16:1, 2-16:1) in the cytoplasm. phosphatidyl-N-methylethanolamine methyltransferase (1-16:1, 2-16:1), ER membrane, encoded by OPI3 [YJR073C].
- S-adenosyl-L-methionine + phosphatidyl-N,N-dimethylethanolamine (1-16:1, 2-16:1) → H+ + S-adenosyl-L-homocysteine + phosphatidylcholine (1-16:1, 2-16:1) in the cytoplasm. phosphatidyl-N,N-dimethylethanolamine methyltransferase (1-16:1, 2-16:1), ER membrane, encoded by OPI3 [YJR073C].
- diglyceride (1-18:0, 2-16:1) + CDP-ethanolamine → H+ + CMP + phosphatidylethanolamine (1-18:0, 2-16:1) in the cytoplasm. ethanolaminephosphotransferase (1-18:0, 2-16:1), ER membrane, encoded by EPT1 [YHR123W].
- S-adenosyl-L-methionine + phosphatidylethanolamine (1-18:0, 2-16:1) → H+ + S-adenosyl-L-homocysteine + phosphatidyl-N-methylethanolamine (1-18:0, 2-16:1) in the cytoplasm. PE methyltransferase (1-18:0, 2-16:1), ER membrane, encoded by CHO2 [YGR157W] or OPI3 [YJR073C].
- S-adenosyl-L-methionine + phosphatidyl-N-methylethanolamine (1-18:0, 2-16:1) → H+ + S-adenosyl-L-homocysteine + phosphatidyl-N,N-dimethylethanolamine (1-18:0, 2-16:1) in the cytoplasm. phosphatidyl-N-methylethanolamine methyltransferase (1-18:0, 2-16:1), ER membrane, encoded by OPI3 [YJR073C].
- S-adenosyl-L-methionine + phosphatidyl-N,N-dimethylethanolamine (1-18:0, 2-16:1) → H+ + S-adenosyl-L-homocysteine + phosphatidylcholine (1-18:0, 2-16:1) in the cytoplasm. phosphatidyl-N,N-dimethylethanolamine methyltransferase (1-18:0, 2-16:1), ER membrane, encoded by OPI3 [YJR073C].
- diglyceride (1-18:1, 2-16:1) + CDP-ethanolamine → H+ + CMP + phosphatidylethanolamine (1-18:1, 2-16:1) in the cytoplasm. ethanolaminephosphotransferase (1-18:1, 2-16:1), ER membrane, encoded by EPT1 [YHR123W].
- S-adenosyl-L-methionine + phosphatidylethanolamine (1-18:1, 2-16:1) → H+ + S-adenosyl-L-homocysteine + phosphatidyl-N-methylethanolamine (1-18:1, 2-16:1) in the cytoplasm. PE methyltransferase (1-18:1, 2-16:1), ER membrane, encoded by CHO2 [YGR157W] or OPI3 [YJR073C].
- diglyceride (1-16:0, 2-18:1) + CDP-ethanolamine → H+ + CMP + phosphatidylethanolamine (1-16:0, 2-18:1) in the cytoplasm. ethanolaminephosphotransferase (1-16:0, 2-18:1), ER membrane, encoded by EPT1 [YHR123W].
- S-adenosyl-L-methionine + phosphatidylethanolamine (1-16:0, 2-18:1) → H+ + S-adenosyl-L-homocysteine + phosphatidyl-N-methylethanolamine (1-16:0, 2-18:1) in the cytoplasm. PE methyltransferase (1-16:0, 2-18:1), ER membrane, encoded by CHO2 [YGR157W] or OPI3 [YJR073C].
- S-adenosyl-L-methionine + phosphatidyl-N-methylethanolamine (1-16:0, 2-18:1) → H+ + S-adenosyl-L-homocysteine + phosphatidyl-N,N-dimethylethanolamine (1-16:0, 2-18:1) in the cytoplasm. phosphatidyl-N-methylethanolamine methyltransferase (1-16:0, 2-18:1), ER membrane, encoded by OPI3 [YJR073C].
- S-adenosyl-L-methionine + phosphatidyl-N,N-dimethylethanolamine (1-16:0, 2-18:1) → H+ + S-adenosyl-L-homocysteine + phosphatidylcholine (1-16:0, 2-18:1) in the cytoplasm. phosphatidyl-N,N-dimethylethanolamine methyltransferase (1-16:0, 2-18:1), ER membrane, encoded by OPI3 [YJR073C].
- diglyceride (1-16:1, 2-18:1) + CDP-ethanolamine → H+ + CMP + phosphatidylethanolamine (1-16:1, 2-18:1) in the cytoplasm. ethanolaminephosphotransferase (1-16:1, 2-18:1), ER membrane, encoded by EPT1 [YHR123W].
- S-adenosyl-L-methionine + phosphatidylethanolamine (1-16:1, 2-18:1) → H+ + S-adenosyl-L-homocysteine + phosphatidyl-N-methylethanolamine (1-16:1, 2-18:1) in the cytoplasm. PE methyltransferase (1-16:1, 2-18:1), ER membrane, encoded by CHO2 [YGR157W] or OPI3 [YJR073C].
- diglyceride (1-18:0, 2-18:1) + CDP-ethanolamine → H+ + CMP + phosphatidylethanolamine (1-18:0, 2-18:1) in the cytoplasm. ethanolaminephosphotransferase (1-18:0, 2-18:1), ER membrane, encoded by EPT1 [YHR123W].
- S-adenosyl-L-methionine + phosphatidylethanolamine (1-18:0, 2-18:1) → H+ + S-adenosyl-L-homocysteine + phosphatidyl-N-methylethanolamine (1-18:0, 2-18:1) in the cytoplasm. PE methyltransferase (1-18:0, 2-18:1), ER membrane, encoded by CHO2 [YGR157W] or OPI3 [YJR073C].
- diglyceride (1-18:1, 2-18:1) + CDP-ethanolamine → H+ + CMP + phosphatidylethanolamine (1-18:1, 2-18:1) in the cytoplasm. ethanolaminephosphotransferase (1-18:1, 2-18:1), ER membrane, encoded by EPT1 [YHR123W].
- S-adenosyl-L-methionine + phosphatidylethanolamine (1-18:1, 2-18:1) → H+ + S-adenosyl-L-homocysteine + phosphatidyl-N-methylethanolamine (1-18:1, 2-18:1) in the cytoplasm. PE methyltransferase (1-18:1, 2-18:1), ER membrane, encoded by CHO2 [YGR157W] or OPI3 [YJR073C].
- diglyceride (1-16:0, 2-16:1) + CDP-choline → H+ + CMP + phosphatidylcholine (1-16:0, 2-16:1) in the cytoplasm. cholinephosphotransferase (1-16:0, 2-16:1), ER membrane, encoded by EPT1 [YHR123W] or CPT1 [YNL130C].
- diglyceride (1-16:1, 2-16:1) + CDP-choline → H+ + CMP + phosphatidylcholine (1-16:1, 2-16:1) in the cytoplasm. cholinephosphotransferase (1-16:1, 2-16:1), ER membrane, encoded by EPT1 [YHR123W] or CPT1 [YNL130C].
- diglyceride (1-18:0, 2-16:1) + CDP-choline → H+ + CMP + phosphatidylcholine (1-18:0, 2-16:1) in the cytoplasm. cholinephosphotransferase (1-18:0, 2-16:1), ER membrane, encoded by EPT1 [YHR123W] or CPT1 [YNL130C].
- diglyceride (1-18:1, 2-16:1) + CDP-choline → H+ + CMP + phosphatidylcholine (1-18:1, 2-16:1) in the cytoplasm. cholinephosphotransferase (1-18:1, 2-16:1), ER membrane, encoded by EPT1 [YHR123W] or CPT1 [YNL130C].
- diglyceride (1-16:0, 2-18:1) + CDP-choline → H+ + CMP + phosphatidylcholine (1-16:0, 2-18:1) in the cytoplasm. cholinephosphotransferase (1-16:0, 2-18:1), ER membrane, encoded by EPT1 [YHR123W] or CPT1 [YNL130C].
- diglyceride (1-16:1, 2-18:1) + CDP-choline → H+ + CMP + phosphatidylcholine (1-16:1, 2-18:1) in the cytoplasm. cholinephosphotransferase (1-16:1, 2-18:1), ER membrane, encoded by EPT1 [YHR123W] or CPT1 [YNL130C].
- diglyceride (1-18:0, 2-18:1) + CDP-choline → H+ + CMP + phosphatidylcholine (1-18:0, 2-18:1) in the cytoplasm. cholinephosphotransferase (1-18:0, 2-18:1), ER membrane, encoded by EPT1 [YHR123W] or CPT1 [YNL130C].
- diglyceride (1-18:1, 2-18:1) + CDP-choline → H+ + CMP + phosphatidylcholine (1-18:1, 2-18:1) in the cytoplasm. cholinephosphotransferase (1-18:1, 2-18:1), ER membrane, encoded by EPT1 [YHR123W] or CPT1 [YNL130C].
- 1-acylglycerophosphocholine (16:0) + palmitoleoyl-CoA(4-) → phosphatidylcholine (1-16:0, 2-16:1) + coenzyme A in the cytoplasm. lysoPC acyltransferase (1-16:0, 2-16:1), mitochondrial membrane, no gene assigned.
- 1-acylglycerophosphocholine (16:0) + oleoyl-CoA → phosphatidylcholine (1-16:0, 2-18:1) + coenzyme A in the cytoplasm. lysoPC acyltransferase (1-16:0, 2-18:1), mitochondrial membrane, no gene assigned.
- 1-acylglycerophosphocholine (16:1) + palmitoleoyl-CoA(4-) → phosphatidylcholine (1-16:1, 2-16:1) + coenzyme A in the cytoplasm. lysoPC acyltransferase (1-16:1, 2-16:1), mitochondrial membrane, no gene assigned.
- 1-acylglycerophosphocholine (16:1) + oleoyl-CoA → phosphatidylcholine (1-16:1, 2-18:1) + coenzyme A in the cytoplasm. lysoPC acyltransferase (1-16:1, 2-18:1), mitochondrial membrane, no gene assigned.
- 1-acylglycerophosphocholine (18:0) + palmitoleoyl-CoA(4-) → phosphatidylcholine (1-18:0, 2-16:1) + coenzyme A in the cytoplasm. lysoPC acyltransferase (1-18:0, 2-16:1), mitochondrial membrane, no gene assigned.
- 1-acylglycerophosphocholine (18:0) + oleoyl-CoA → phosphatidylcholine (1-18:0, 2-18:1) + coenzyme A in the cytoplasm. lysoPC acyltransferase (1-18:0, 2-18:1), mitochondrial membrane, no gene assigned.
- 1-acylglycerophosphocholine (18:1) + palmitoleoyl-CoA(4-) → phosphatidylcholine (1-18:1, 2-16:1) + coenzyme A in the cytoplasm. lysoPC acyltransferase (1-18:1, 2-16:1), mitochondrial membrane, no gene assigned.
- 1-acylglycerophosphocholine (18:1) + oleoyl-CoA → phosphatidylcholine (1-18:1, 2-18:1) + coenzyme A in the cytoplasm. lysoPC acyltransferase (1-18:1, 2-18:1), mitochondrial membrane, no gene assigned.
- H2O + phosphatidyl-L-serine (1-16:0, 2-16:1) → H+ + palmitoleate + 1-acylglycerophosphoserine (16:0) in the cytoplasm. PS phospholipase B (1-16:0, 2-16:1), cell envelope, encoded by PLB2 [YMR006C] or PLB3 [YOL011W].
- H2O + 1-acylglycerophosphoserine (16:0) → H+ + palmitate + sn-glycero-3-phosphoserine in the cytoplasm. LPS phospholipase B (16:0), cell envelope, encoded by PLB2 [YMR006C] or PLB3 [YOL011W].
- H2O + phosphatidyl-L-serine (1-16:1, 2-16:1) → H+ + palmitoleate + 1-acylglycerophosphoserine (16:1) in the cytoplasm. PS phospholipase B (1-16:1, 2-16:1), cell envelope, encoded by PLB2 [YMR006C] or PLB3 [YOL011W].
- H2O + 1-acylglycerophosphoserine (16:1) → H+ + palmitoleate + sn-glycero-3-phosphoserine in the cytoplasm. LPS phospholipase B (16:1), cell envelope, encoded by PLB2 [YMR006C] or PLB3 [YOL011W].
- H2O + phosphatidyl-L-serine (1-18:0, 2-16:1) → H+ + palmitoleate + 1-acylglycerophosphoserine (18:0) in the cytoplasm. PS phospholipase B (1-18:0, 2-16:1), cell envelope, encoded by PLB2 [YMR006C] or PLB3 [YOL011W].
- H2O + 1-acylglycerophosphoserine (18:0) → H+ + stearate + sn-glycero-3-phosphoserine in the cytoplasm. LPS phospholipase B (18:0), cell envelope, encoded by PLB2 [YMR006C] or PLB3 [YOL011W].
- H2O + phosphatidyl-L-serine (1-18:1, 2-16:1) → H+ + palmitoleate + 1-acylglycerophosphoserine (18:1) in the cytoplasm. PS phospholipase B (1-18:1, 2-16:1), cell envelope, encoded by PLB2 [YMR006C] or PLB3 [YOL011W].
- H2O + 1-acylglycerophosphoserine (18:1) → H+ + oleate + sn-glycero-3-phosphoserine in the cytoplasm. LPS phospholipase B (18:1), cell envelope, encoded by PLB2 [YMR006C] or PLB3 [YOL011W].
- H2O + phosphatidyl-L-serine (1-16:0, 2-18:1) → H+ + oleate + 1-acylglycerophosphoserine (16:0) in the cytoplasm. PS phospholipase B (1-16:0, 2-18:1), cell envelope, encoded by PLB2 [YMR006C] or PLB3 [YOL011W].
- H2O + phosphatidyl-L-serine (1-16:1, 2-18:1) → H+ + oleate + 1-acylglycerophosphoserine (16:1) in the cytoplasm. PS phospholipase B (1-16:1, 2-18:1), cell envelope, encoded by PLB2 [YMR006C] or PLB3 [YOL011W].
- H2O + phosphatidyl-L-serine (1-18:0, 2-18:1) → H+ + oleate + 1-acylglycerophosphoserine (18:0) in the cytoplasm. PS phospholipase B (1-18:0, 2-18:1), cell envelope, encoded by PLB2 [YMR006C] or PLB3 [YOL011W].
- H2O + phosphatidyl-L-serine (1-18:1, 2-18:1) → H+ + oleate + 1-acylglycerophosphoserine (18:1) in the cytoplasm. PS phospholipase B (1-18:1, 2-18:1), cell envelope, encoded by PLB2 [YMR006C] or PLB3 [YOL011W].
- 1-phosphatidyl-1D-myo-inositol (1-16:0, 2-16:1) + H2O → H+ + palmitoleate + 1-acylglycerophosphoinositol (16:0) in the cytoplasm. PI phospholipase B (1-16:0, 2-16:1), cell envelope, encoded by PLB3 [YOL011W].
- H2O + 1-acylglycerophosphoinositol (16:0) → 2 H+ + palmitate + 1-(sn-glycero-3-phospho)-1D-myo-inositol in the cytoplasm. LPI phospholipase B (16:0), cell envelope, encoded by PLB3 [YOL011W]. model.S(600,1752) curated (PR #222)
- 1-phosphatidyl-1D-myo-inositol (1-16:1, 2-16:1) + H2O → H+ + palmitoleate + 1-acylglycerophosphoinositol (16:1) in the cytoplasm. PI phospholipase B (1-16:1, 2-16:1), cell envelope, encoded by PLB3 [YOL011W].
- H2O + 1-acylglycerophosphoinositol (16:1) → 2 H+ + palmitoleate + 1-(sn-glycero-3-phospho)-1D-myo-inositol in the cytoplasm. LPI phospholipase B (16:1), cell envelope, encoded by PLB3 [YOL011W]. model.S(600,1753) curated (PR #222)
- 1-phosphatidyl-1D-myo-inositol (1-18:0, 2-16:1) + H2O → H+ + palmitoleate + 1-acylglycerophosphoinositol (18:0) in the cytoplasm. PI phospholipase B (1-18:0, 2-16:1), cell envelope, encoded by PLB3 [YOL011W].
- H2O + 1-acylglycerophosphoinositol (18:0) → 2 H+ + stearate + 1-(sn-glycero-3-phospho)-1D-myo-inositol in the cytoplasm. LPI phospholipase B (18:0), cell envelope, encoded by PLB3 [YOL011W]. model.S(600,1754) curated (PR #222)
- 1-phosphatidyl-1D-myo-inositol (1-18:1, 2-16:1) + H2O → H+ + palmitoleate + 1-acylglycerophosphoinositol (18:1) in the cytoplasm. PI phospholipase B (1-18:1, 2-16:1), cell envelope, encoded by PLB3 [YOL011W].
- H2O + 1-acylglycerophosphoinositol (18:1) → 2 H+ + oleate + 1-(sn-glycero-3-phospho)-1D-myo-inositol in the cytoplasm. LPI phospholipase B (18:1), cell envelope, encoded by PLB3 [YOL011W]. model.S(600,1755) curated (PR #222)
- 1-phosphatidyl-1D-myo-inositol (1-16:0, 2-18:1) + H2O → H+ + oleate + 1-acylglycerophosphoinositol (16:0) in the cytoplasm. PI phospholipase B (1-16:0, 2-18:1), cell envelope, encoded by PLB3 [YOL011W].
- 1-phosphatidyl-1D-myo-inositol (1-16:1, 2-18:1) + H2O → H+ + oleate + 1-acylglycerophosphoinositol (16:1) in the cytoplasm. PI phospholipase B (1-16:1, 2-18:1), cell envelope, encoded by PLB3 [YOL011W].
- 1-phosphatidyl-1D-myo-inositol (1-18:0, 2-18:1) + H2O → H+ + oleate + 1-acylglycerophosphoinositol (18:0) in the cytoplasm. PI phospholipase B (1-18:0, 2-18:1), cell envelope, encoded by PLB3 [YOL011W].
- 1-phosphatidyl-1D-myo-inositol (1-18:1, 2-18:1) + H2O → H+ + oleate + 1-acylglycerophosphoinositol (18:1) in the cytoplasm. PI phospholipase B (1-18:1, 2-18:1), cell envelope, encoded by PLB3 [YOL011W].